L_lactis_3A (DriesClose/Validation-PaRMMoSaHN): glucosinolate biosynthesis from hexahomomethionine
Organism: an organism or community that the file does not name
7 reactions and 3 genes.

1. L-Cysteine hydrogen-sulfide-lyase (deaminating; pyruvate-forming), EC 4.4.1.1, 4.2.1.15
   H2O + L-Cysteine => H+ + Pyruvate + NH3 + H2S  (cytosol)
   Genes: EABAIN_00305 or EABAIN_04230 or EABAIN_10765

2. L-Cystine L-Cysteine-lyase (deaminating), EC 4.4.1.1, 4.2.1.15
   H2O + L-Cystine <=> Pyruvate + NH3 + Thiocysteine  (cytosol)
   Genes: EABAIN_00305 or EABAIN_04230 or EABAIN_10765

3. Cystathionine L-homocysteine-lyase (deaminating), EC 4.4.1.13, 4.4.1.6, 4.4.1.8
   H2O + Cystathionine => Pyruvate + NH3 + Homocysteine  (cytosol)
   Genes: EABAIN_00305 or EABAIN_04230

4. Selenocystathionine L-homocysteine-lyase (deaminating), EC 4.4.1.13, 4.4.1.6, 4.4.1.8
   H2O + Selenocystathionine => Pyruvate + NH3 + Selenohomocysteine  (cytosol)
   Genes: EABAIN_00305 or EABAIN_04230

5. S-Alkyl-L-cysteine alkylthiol-lyase (deaminating), EC 4.4.1.13, 4.4.1.6, 4.4.1.8
   H2O + H+ + S-Alkyl-L-cysteine => Pyruvate + NH3 + Alkyl thiol  (cytosol)
   Genes: EABAIN_00305 or EABAIN_04230

6. RS-CH2-CH(NH3+)COO- thiol-lyase (deaminating), EC 4.4.1.13, 4.4.1.6, 4.4.1.8
   H2O + H+ + S-Aryl-L-cysteine => Pyruvate + NH3 + RSH  (cytosol)
   Genes: EABAIN_00305 or EABAIN_04230

7. L-cystathionine L-homocysteine-lyase (deaminating; pyruvate-forming), EC 4.4.1.13, 4.4.1.6, 4.4.1.8
   H2O + (2R)-2-azaniumyl-4-{[(2R)-2-azaniumyl-2-carboxylatoethyl]sulfanyl}butanoate => Pyruvate + NH3 + Homocysteine  (cytosol)
   Genes: EABAIN_00305 or EABAIN_04230

Genes: EABAIN_00305, EABAIN_04230, EABAIN_10765